CP060288 (sDiegoMart/coralme): Nitrogen metabolism
Organism: an organism or community that the file does not name
13 reactions and 20 genes.
The model file names no subsystems; reactions are grouped by the subsystem or pathway that their identifiers have in BiGG, VMH, KEGG or MetaCyc, so a group may be only a fragment of its pathway.

1. Agmatine deaminase, EC 3.5.3.12
   H2O + Agmatine → Ammonium + H+ + N-Carbamoylputrescine  (cytosol)
   Genes: G_PA14_03810 [H7683_11875]

2. N-carbamoylputrescine amidohydrolase, EC 3.5.1.53
   2 H2O + 2 H+ + N-Carbamoylputrescine → Ammonium + Bicarbonate + Putrescine  (cytosol)
   Genes: G_PA14_03830 [H7683_11880]

3. Allantoinase, EC 3.5.2.5
   H2O + Allantoin → H+ + Allantoate  (cytosol)
   Genes: G_PA14_44830 [H7683_19670]

4. Carbamate kinase, EC 2.7.2.2
   ATP + Ammonium + CO2 ⇌ ADP + 2 H+ + Carbamoyl phosphate  (cytosol)
   Genes: G_PA14_68350 [H7683_15700]

5. Carboxylic acid dissociation, EC 4.2.1.1
   H2O + CO2 ⇌ Carbonic acid  (cytosol)
   Genes: G_PA14_01240 [H7683_09110]

6. Ureidoglycolate hydrolase, EC 3.5.1.116, 3.5.3.19, 4.3.2.3
   H2O + 2 H+ + (-)-Ureidoglycolate → 2 Ammonium + CO2 + Glyoxylate  (cytosol)
   Genes: G_PA14_44860 [H7683_19660]

7. Nitrate reductase (Ubiquinol-8), EC 1.7.99.4
   Ubiquinol-8 [cytosol] + Nitrate [periplasm] → H2O [periplasm] + Ubiquinone-8 [cytosol] + Nitrite [periplasm]
   Genes: G_PA14_49210 [H7683_01055] and G_PA14_49220 [PA14_49220] and G_PA14_49230 [H7683_01060] and G_PA14_49250 [H7683_01065] and G_PA14_49260 [H7683_01070] and G_PA14_49270 [H7683_01075]

8. Nitrate reductase (Ubiquinol-8), EC 1.7.99.4
   Ubiquinol-9 [cytosol] + Nitrate [periplasm] → H2O [periplasm] + Nitrite [periplasm] + Ubiquinone-9 [cytosol]
   Genes: G_PA14_49210 [H7683_01055] and G_PA14_49220 [PA14_49220] and G_PA14_49230 [H7683_01060] and G_PA14_49250 [H7683_01065] and G_PA14_49260 [H7683_01070] and G_PA14_49270 [H7683_01075]

9. Nitrous oxide reductase (nadh), EC 1.7.99.6, 1.7.2.4
   2 Ferrocytochrome c [cytosol] + Nitrous oxide [periplasm] → H2O [periplasm] + 2 Ferricytochrome c [cytosol] + Nitrogen [periplasm]
   Genes: PA14_20200 and PA14_20190 and PA14_20180 and PA14_20170 and PA14_20150 and PA14_06740

10. Ferredoxin-nitrate reductase, EC 1.7.7.2, 1.7.99.4
   2 H+ + Nitrate + 2 Ferredoxin oxided form 2Fe 2S → H2O + Nitrite + 2 Ferredoxin oxided form 2Fe 2S  (cytosol)
   Genes: G_PA14_41560 [H7683_21580]

11. Nitrite reductase (NO forming)
   2 H+ + Ferrocytochrome c + Nitrite → H2O + Ferricytochrome c + Nitric oxide  (cytosol)

12. Nitric oxide dioxygenase, EC 1.14.12.17
   2 O2 + Nicotinamide adenine dinucleotide - reduced + 2 Nitric oxide → H+ + Nicotinamide adenine dinucleotide + 2 Nitrate  (cytosol)
   Genes: G_PA14_29640 [H7683_04140]

13. Nitric oxide dioxygenase, EC 1.14.12.17
   2 O2 + Nicotinamide adenine dinucleotide phosphate - reduced + 2 Nitric oxide → H+ + Nicotinamide adenine dinucleotide phosphate + 2 Nitrate  (cytosol)
   Genes: G_PA14_29640 [H7683_04140]